One subsystem of AGORA2 Campylobacter jejuni subsp jejuni LMG 9217, a genome-scale metabolic model of Campylobacter jejuni subsp jejuni LMG 9217, version 2.01: 4 reactions and 5 genes.

- NAD+ + All-trans-Retinol ⇌ H+ + NADH + All-trans-Retinal in the cytosol. Retinol Dehydrogenase (All-Trans) (EC 1.1.1.1, 1.1.1.105), encoded by CJE140_RS02835 or WP_002889152.1. Rhea 21287; KEGG R02124; MetaNetX MNXR103439.
- All-trans-Retinol ⇌ 11-cis-retinol in the cytosol. Retinol Isomerase (11-Cis) (EC 5.2.1.7), encoded by WP_002887959.1. MetaNetX MNXR104002.
- Palmitoyl-CoA (n-C16:0CoA) + 11-cis-retinol ⇌ 11-Cis-Retinyl-Palmitate + CoA in the cytosol. Long-Chain-Alcohol O-Fatty-Acyltransferase (EC 2.3.1.75, 2.3.1.76, 2.3.1.135), encoded by CJE140_RS04770 or WP_002888179.1. KEGG R08381.
- Acyl coenzyme A + All-trans-Retinol ⇌ Retinyl Ester + CoA + H+ in the cytosol. Acyl-CoA:retinol O-acyltransferase, encoded by WP_002888179.1 or CJE140_RS04770.

Genes: CJE140_RS04770, WP_002888179.1, CJE140_RS02835, WP_002889152.1, WP_002887959.1

Subsystem: Vitamin A metabolism